Glyoxylate and dicarboxylate metabolism in Helicobacter pylori 26695
Subsystem of Helicobacter pylori 26695 (Tharos-ux/miscoto_tp), a genome-scale metabolic model of Helicobacter pylori 26695. It holds 5 reactions.

- NAD+ + Formate => CO2 + NADH in the cytosol. formate dehydrogenase (EC 1.2.1.2), no gene assigned.
- H2O + NAD+ + glycolaldehyde => 2 H+ + NADH + glycolate in the cytosol. Glycolaldehyde dehydrogenase (EC 1.2.1.21), no gene assigned.
- NAD+ + glycolate <=> H+ + NADH + glyoxylate in the cytosol. Glycolate dehydrogenase (NAD) (EC 1.1.1.26), no gene assigned.
- H+ + 2 glyoxylate => CO2 + 2-Hydroxy-3-oxopropanoate in the cytosol. glyoxalate carboligase (EC 4.1.1.47), no gene assigned.
- H+ + NADH + 2-Hydroxy-3-oxopropanoate <=> NAD+ + D-glycerate in the cytosol. tartronate semialdehyde reductase (EC 1.1.1.60), no gene assigned.